Pathway: 2-Oxocarboxylic acid metabolism - Ptychodera flava
KEGG pathway pfll01210
Organism: Ptychodera flava (Eukaryotes > Animals > other Deuterostomes > Hemichordates)
Genes are placed on KEGG's reference pathway by orthology. The organism may not use every step.
Class: Pathway map

2-Oxocarboxylic acids, also called 2-oxo acids and alpha-keto acids, are the most elementary set of metabolites that includes pyruvate (2-oxopropanoate), 2-oxobutanoate, oxaloacetate (2-oxosuccinate) and 2-oxoglutarate. This diagram illustrates the architecture of chain extension and modification reaction modules for 2-oxocarboxylic acids. The chain extension module RM001 is a tricarboxylic pathway where acetyl-CoA derived carbon is used to extend the chain length by one. The chain modification modules RM002 (including RM032) and RM033, together with a reductive amination step (RC00006 or RC00036), generate basic and branched-chain amino acids, respectively. The modification module RM030 is used in the biosynthesis of glucosinolates, a class of plant secondary metabolites, for conversion to oxime followed by addition of thio-glucose moiety. Furthermore, the chain extension from 2-oxoadipate to 2-oxosuberate is followed by coenzyme B biosynthesis in methonogenic archaea.

Citrate cycle, first carbon oxidation, oxaloacetate => 2-oxoglutarate (module M00010, complete in this genome):
(1) Oxaloacetate + Acetyl-CoA => Citrate. Citrate + CoA <=> Acetyl-CoA + H2O + Oxaloacetate (R00351, EC 2.3.3.1). Catalysed by citrate synthase: 139140533.
(2) Citrate => Isocitrate. Citrate <=> cis-Aconitate + H2O (R01325, EC 4.2.1.3). Catalysed by aconitate hydratase: 139125081, 139151322. Then: Isocitrate <=> cis-Aconitate + H2O (R01900, EC 4.2.1.3). Catalysed by aconitate hydratase: 139125081, 139151322. Alternatively: Citrate <=> Isocitrate (R01324, EC 4.2.1.3). Catalysed by aconitate hydratase: 139125081, 139151322.
(3) Isocitrate => 2-Oxoglutarate. Isocitrate + NADP+ <=> Oxalosuccinate + NADPH + H+ (R01899, EC 1.1.1.42). Catalysed by isocitrate dehydrogenase: 139117504, 139117728, 139140930, 139140942. Then: Oxalosuccinate <=> 2-Oxoglutarate + CO2 (R00268, EC 1.1.1.42). Catalysed by isocitrate dehydrogenase: 139117504, 139117728, 139140930, 139140942. Alternatively: Isocitrate + NADP+ <=> 2-Oxoglutarate + CO2 + NADPH + H+ (R00267, EC 1.1.1.42). Catalysed by isocitrate dehydrogenase: 139117504, 139117728, 139140930, 139140942. Alternatively: Isocitrate + NAD+ <=> 2-Oxoglutarate + CO2 + NADH + H+ (R00709, EC 1.1.1.41). Catalysed by isocitrate dehydrogenase (NAD+): 139120447, 139121999, 139135517.

Further reactions:
3-Methyl-2-oxobutanoic acid <=> L-Valine. L-Valine + 2-Oxoglutarate <=> 3-Methyl-2-oxobutanoic acid + L-Glutamate (R01214, EC 2.6.1.42). Catalysed by branched-chain amino acid aminotransferase: 139134777.
(S)-3-Methyl-2-oxopentanoic acid <=> L-Isoleucine. L-Isoleucine + 2-Oxoglutarate <=> (S)-3-Methyl-2-oxopentanoic acid + L-Glutamate (R02199, EC 2.6.1.42). Catalysed by branched-chain amino acid aminotransferase: 139134777.
L-Glutamate => N-Acetyl-L-glutamate. Acetyl-CoA + L-Glutamate <=> CoA + N-Acetyl-L-glutamate (R00259, EC 2.3.1.1). Catalysed by N-acetylglutamate synthase: 139143436.
N-Acetylornithine => L-Ornithine. N-Acetylornithine + H2O <=> Acetate + L-Ornithine (R00669, EC 3.5.1.14). Catalysed by aminoacylase: 139135563.
2-Oxoglutarate <=> L-Glutamate. L-Alanine + 2-Oxoglutarate <=> Pyruvate + L-Glutamate (R00258, EC 2.6.1.2). Catalysed by alanine transaminase: 139147405.
Links 2-Oxoglutarate + L-Phenylalanine and L-Glutamate + Phenylpyruvate. L-Phenylalanine + 2-Oxoglutarate <=> Phenylpyruvate + L-Glutamate (R00694, EC 2.6.1.1). Catalysed by aspartate aminotransferase, cytoplasmic: 139120818; aspartate aminotransferase, mitochondrial: 139147706.
Links 2-Oxoglutarate + L-Tyrosine and L-Glutamate + 3-(4-Hydroxyphenyl)pyruvate. L-Tyrosine + 2-Oxoglutarate <=> 3-(4-Hydroxyphenyl)pyruvate + L-Glutamate (R00734, EC 2.6.1.1). Catalysed by aspartate aminotransferase, cytoplasmic: 139120818; aspartate aminotransferase, mitochondrial: 139147706.
2-Oxoglutarate => Succinyl-CoA. 2-Oxoglutarate + CoA + NAD+ <=> Succinyl-CoA + CO2 + NADH + H+ (R08549, EC 1.2.1.105). Catalysed by 2-oxoglutarate dehydrogenase E1 component: 139122582; dihydrolipoyl dehydrogenase: 139135406; 2-oxoglutarate dehydrogenase E2 component (dihydrolipoamide succinyltransferase): 139149750.
2-Oxoadipate => Glutaryl-CoA. 2-Oxoadipate + CoA + NAD+ <=> Glutaryl-CoA + CO2 + NADH + H+ (R01933, EC 1.2.1.-). Catalysed by dihydrolipoyl dehydrogenase: 139135406; 2-oxoglutarate dehydrogenase E2 component (dihydrolipoamide succinyltransferase): 139149750; 2-oxoadipate dehydrogenase E1 component: 139149209.
2-Oxoadipate <=> L-2-Aminoadipate. L-2-Aminoadipate + 2-Oxoglutarate <=> 2-Oxoadipate + L-Glutamate (R01939, EC 2.6.1.39). Catalysed by kynurenine/2-aminoadipate aminotransferase: 139131671, 139131674.
Pyruvate => Acetyl-CoA. Pyruvate + CoA + NAD+ <=> Acetyl-CoA + CO2 + NADH + H+ (R00209, EC 1.2.1.104). Catalysed by pyruvate dehydrogenase E1 component subunit alpha: 139130973, 139130974, 139142722; pyruvate dehydrogenase E1 component subunit beta: 139135941; dihydrolipoyl dehydrogenase: 139135406; pyruvate dehydrogenase E2 component (dihydrolipoyllysine-residue acetyltransferase): 139116135, 139125249.
3-Methyl-2-oxobutanoic acid => 2-Methylpropanoyl-CoA. 3-Methyl-2-oxobutanoic acid + CoA + NAD+ <=> 2-Methylpropanoyl-CoA + CO2 + NADH + H+ (R01210, EC 1.2.1.25). Catalysed by 2-oxoisovalerate dehydrogenase E1 component subunit alpha: 139150046, 139150048, 139150050, 139150458; 2-oxoisovalerate dehydrogenase E1 component subunit beta: 139141715; dihydrolipoyl dehydrogenase: 139135406; 2-oxoisovalerate dehydrogenase E2 component (dihydrolipoyl transacylase): 139139012.
2-Oxobutanoate <=> (S)-2-Aminobutanoate. (S)-2-Aminobutanoate + 2-Oxoglutarate <=> 2-Oxobutanoate + L-Glutamate (R10991, EC 2.6.1.42). Catalysed by branched-chain amino acid aminotransferase: 139134777.
2-Oxobutanoate <=> (S)-2-Aminobutanoate. L-Alanine + 2-Oxobutanoate <=> Pyruvate + (S)-2-Aminobutanoate (R10992, EC 2.6.1.44). Catalysed by alanine-glyoxylate transaminase / (R)-3-amino-2-methylpropionate-pyruvate transaminase: 139148206, 139148223.
(S)-3-Methyl-2-oxopentanoic acid => (S)-2-Methylbutanoyl-CoA. (S)-3-Methyl-2-oxopentanoic acid + CoA + NAD+ <=> (S)-2-Methylbutanoyl-CoA + CO2 + NADH + H+ (R03171, EC 1.2.1.25). Catalysed by 2-oxoisovalerate dehydrogenase E1 component subunit alpha: 139150046, 139150048, 139150050, 139150458; 2-oxoisovalerate dehydrogenase E1 component subunit beta: 139141715; dihydrolipoyl dehydrogenase: 139135406; 2-oxoisovalerate dehydrogenase E2 component (dihydrolipoyl transacylase): 139139012.
Oxaloacetate <=> L-Aspartate. L-Aspartate + 2-Oxoglutarate <=> Oxaloacetate + L-Glutamate (R00355, EC 2.6.1.1). Catalysed by aspartate aminotransferase, cytoplasmic: 139120818; aspartate aminotransferase, mitochondrial: 139147706.
4-Methyl-2-oxopentanoate <=> L-Leucine. L-Leucine + 2-Oxoglutarate <=> 4-Methyl-2-oxopentanoate + L-Glutamate (R01090, EC 2.6.1.42). Catalysed by branched-chain amino acid aminotransferase: 139134777.
4-Methyl-2-oxopentanoate => 3-Methylbutanoyl-CoA. 4-Methyl-2-oxopentanoate + CoA + NAD+ <=> 3-Methylbutanoyl-CoA + CO2 + NADH + H+ (R01651, EC 1.2.1.25). Catalysed by 2-oxoisovalerate dehydrogenase E1 component subunit alpha: 139150046, 139150048, 139150050, 139150458; 2-oxoisovalerate dehydrogenase E1 component subunit beta: 139141715; dihydrolipoyl dehydrogenase: 139135406; 2-oxoisovalerate dehydrogenase E2 component (dihydrolipoyl transacylase): 139139012.
L-Alanine <=> Pyruvate. L-Alanine + Glyoxylate <=> Pyruvate + Glycine (R00369, EC 2.6.1.44). Catalysed by alanine-glyoxylate transaminase / (R)-3-amino-2-methylpropionate-pyruvate transaminase: 139148206, 139148223; alanine-glyoxylate transaminase / serine-glyoxylate transaminase / serine-pyruvate transaminase: 139136573.
Links 2-Oxo-5-methylthiopentanoic acid and Homomethionine. 2-Oxo-5-methylthiopentanoic acid + L-Amino acid <=> Homomethionine + 2-Oxo acid (R08622, EC 2.6.1.-). Catalysed by branched-chain amino acid aminotransferase: 139134777.
Links 2-Oxo-6-methylthiohexanoic acid and Dihomomethionine. 2-Oxo-6-methylthiohexanoic acid + L-Amino acid <=> Dihomomethionine + 2-Oxo acid (R08626, EC 2.6.1.-). Catalysed by branched-chain amino acid aminotransferase: 139134777.

Modules complete in this genome:
Lysine degradation, lysine => saccharopine => acetoacetyl-CoA (M00032)
Citrate cycle, first carbon oxidation, oxaloacetate => 2-oxoglutarate (M00010)
Citrate cycle, second carbon oxidation, 2-oxoglutarate => oxaloacetate (M00011)
Pyruvate oxidation, pyruvate => acetyl-CoA (M00307)
